Cardiolipin Biosynthesis CL(16:0/20:4(5Z,8Z,11Z,14Z)/22:5(4Z,7Z,10Z,13Z,16Z)/22:5(7Z,10Z,13Z,16Z,19Z)) (SMP0068787, PW069800)

Organism: Mus musculus
Category: Metabolite Pathway / Metabolic
Propagated by homology from SMP0027338

Description:
Cardiolipin (CL) is an important component of the inner mitochondrial membrane where it constitutes about 20% of the total lipid composition. It is essential for the optimal function of numerous enzymes that are involved in mitochondrial energy metabolism (Wikipedia). Cardiolipin biosynthesis occurs mainly in the mitochondria, but there also exists an alternative synthesis route for CDP-diacylglycerol that takes place in the endoplasmic reticulum. This second route may supplement this pathway. All membrane-localized enzymes are coloured dark green in the image. First, dihydroxyacetone phosphate (or glycerone phosphate) from glycolysis is used by the cytosolic enzyme glycerol-3-phosphate dehydrogenase [NAD(+)] to synthesize sn-glycerol 3-phosphate. Second, the mitochondrial outer membrane enzyme glycerol-3-phosphate acyltransferase esterifies an acyl-group to the sn-1 position of sn-glycerol 3-phosphate to form 1-acyl-sn-glycerol 3-phosphate (lysophosphatidic acid or LPA). Third, the enzyme 1-acyl-sn-glycerol-3-phosphate acyltransferase converts LPA into phosphatidic acid (PA or 1,2-diacyl-sn-glycerol 3-phosphate) by esterifying an acyl-group to the sn-2 position of the glycerol backbone. PA is then transferred to the inner mitochondrial membrane to continue cardiolipin synthesis. Fourth, magnesium-dependent phosphatidate cytidylyltransferase catalyzes the conversion of PA into CDP-diacylglycerol. Fifth, CDP-diacylglycerol--glycerol-3-phosphate 3-phosphatidyltransferase synthesizes phosphatidylglycerophosphate (PGP). Sixth, phosphatidylglycerophosphatase and protein-tyrosine phosphatase dephosphorylates PGP to form phosphatidylglycerol (PG). Last, cardiolipin synthase catalyzes the synthesis of cardiolipin by transferring a phosphatidyl group from a second CDP-diacylglycerol to PG. It requires a divalent metal cation cofactor.

Reactions and transport:
1. NADH + Dihydroxyacetone phosphate + Hydrogen Ion => NAD + Glycerol 3-phosphate; catalyst: Glycerol-3-phosphate dehydrogenase [NAD(+)], cytoplasmic (Gpd1)
2. Palmityl-CoA + Glycerol 3-phosphate => Coenzyme A + LPA(16:0/0:0); catalyst: Glycerol-3-phosphate acyltransferase 1, mitochondrial (Gpam)
3. Arachidonyl-CoA + LPA(16:0/0:0) => Coenzyme A + PA(16:0/20:4(5Z,8Z,11Z,14Z)); catalyst: 1-acyl-sn-glycerol-3-phosphate acyltransferase epsilon (Agpat5)
4. Transport: PA(16:0/20:4(5Z,8Z,11Z,14Z)) [Mitochondrial Outer Membrane] => PA(16:0/20:4(5Z,8Z,11Z,14Z)) [Mitochondrial Inner Membrane]
5. Cytidine triphosphate + PA(16:0/20:4(5Z,8Z,11Z,14Z)) => CDP-DG(16:0/20:4(5Z,8Z,11Z,14Z)) + Pyrophosphate; catalyst: Phosphatidate cytidylyltransferase 2 (Cds2); EC 2.7.7.41
6. CDP-DG(16:0/20:4(5Z,8Z,11Z,14Z)) + Glycerol 3-phosphate => Cytidine monophosphate + PGP(16:0/20:4(5Z,8Z,11Z,14Z)); catalyst: CDP-diacylglycerol--glycerol-3-phosphate 3-phosphatidyltransferase, mitochondrial (Pgs1); EC 2.7.8.5
7. Water + PGP(16:0/20:4(5Z,8Z,11Z,14Z)) => PG(16:0/20:4(5Z,8Z,11Z,14Z)) + Phosphate; catalyst: Phosphatidylglycerophosphatase and protein-tyrosine phosphatase 1 (Ptpmt1)
8. PG(16:0/20:4(5Z,8Z,11Z,14Z)) + CDP-DG(22:5(4Z,7Z,10Z,13Z,16Z)/22:5(7Z,10Z,13Z,16Z,19Z)) => Cytidine monophosphate + CL(16:0/20:4(5Z,8Z,11Z,14Z)/22:5(4Z,7Z,10Z,13Z,16Z)/22:5(7Z,10Z,13Z,16Z,19Z)); catalyst: Cardiolipin synthase (CMP-forming) (Crls1)

Linked pathways:
Glycolysis via Dihydroxyacetone phosphate

Proteins:
Glycerol-3-phosphate acyltransferase 1, mitochondrial (Gpam, Q61586); Phosphatidylglycerophosphatase and protein-tyrosine phosphatase 1 (Ptpmt1, Q66GT5); CDP-diacylglycerol--glycerol-3-phosphate 3-phosphatidyltransferase, mitochondrial (Pgs1, Q8BHF7); Phosphatidate cytidylyltransferase 2 (Cds2, Q99L43); 1-acyl-sn-glycerol-3-phosphate acyltransferase epsilon (Agpat5, Q9D1E8); Cardiolipin synthase (CMP-forming) (Crls1, Q80ZM8); Glycerol-3-phosphate dehydrogenase [NAD(+)], cytoplasmic (Gpd1, P13707)

Metabolites:
Arachidonyl-CoA; CDP-DG(16:0/20:4(5Z,8Z,11Z,14Z)); CDP-DG(22:5(4Z,7Z,10Z,13Z,16Z)/22:5(7Z,10Z,13Z,16Z,19Z)); CL(16:0/20:4(5Z,8Z,11Z,14Z)/22:5(4Z,7Z,10Z,13Z,16Z)/22:5(7Z,10Z,13Z,16Z,19Z)); Coenzyme A; Cytidine monophosphate; Cytidine triphosphate; Dihydroxyacetone phosphate; Glycerol 3-phosphate; Hydrogen Ion; LPA(16:0/0:0); NAD; NADH; PA(16:0/20:4(5Z,8Z,11Z,14Z)); PG(16:0/20:4(5Z,8Z,11Z,14Z)); PGP(16:0/20:4(5Z,8Z,11Z,14Z)); Palmityl-CoA; Phosphate; Pyrophosphate; Water

References:
PMID 22409430